One subsystem of Nostoc-punctiforme (paromita98/RECONSTRUCTION-OF-GENOME-SCALE-METABOLIC-MODEL), a genome-scale metabolic model of Nostoc punctiforme: 9 reactions and 3 genes.

- H+ + 2 Pyruvate => CO2 + ALCTT in the cytosol. pyruvate:pyruvate acetaldehydetransferase (decarboxylating) (EC 2.2.1.6, 4.1.3.18), encoded by NC_010628_1_2128811_2127060 or NC_010628_1_5748961_5747357.
- H+ + ALCTT => CO2 + ACTN in the cytosol. 2-Acetolactate carboxy-lyase (EC 4.1.1.5), no gene assigned.
- ALCTT + TPP <=> Pyruvate + 2-Hydroxyethyl-ThPP in the cytosol. 2-Acetolactate pyruvate-lyase (carboxylating) (EC 2.2.1.6, 4.1.3.18), encoded by NC_010628_1_2128811_2127060 or NC_010628_1_5748961_5747357.
- H+ + Pyruvate + TPP => CO2 + 2-Hydroxyethyl-ThPP in the cytosol. pyruvate:thiamin diphosphate acetaldehydetransferase (decarboxylating) (EC 2.2.1.6, 4.1.3.18), encoded by NC_010628_1_2128811_2127060 or NC_010628_1_5748961_5747357 or NC_010628_1_2590894_2592600.
- 2-Hydroxyethyl-ThPP + 2-Oxobutyrate <=> TPP + 2-Aceto-2-hydroxybutanoate in the cytosol. (S)-2-Aceto-2-hydroxybutanoate pyruvate-lyase (carboxylating) (EC 2.2.1.6, 4.1.3.18), encoded by NC_010628_1_2128811_2127060 or NC_010628_1_5748961_5747357.
- TPP + (2S)-2-hydroxy-2-methyl-3-oxobutanoate <=> Pyruvate + 2-Hydroxyethyl-ThPP in the cytosol. (S)-2-Acetolactate pyruvate-lyase (carboxylating) (EC 2.2.1.6, 4.1.3.18), encoded by NC_010628_1_2128811_2127060 or NC_010628_1_5748961_5747357.
- H+ + Pyruvate + 2-Oxobutyrate => CO2 + 2-Aceto-2-hydroxybutanoate in the cytosol. pyruvate:2-oxobutanoate acetaldehydetransferase (decarboxylating) (EC 2.2.1.6, 4.1.3.18), encoded by NC_010628_1_2128811_2127060 or NC_010628_1_5748961_5747357.
- H+ + 2 Pyruvate => CO2 + (2S)-2-hydroxy-2-methyl-3-oxobutanoate in the cytosol. pyruvate:pyruvate acetaldehydetransferase (decarboxylating) (EC 2.2.1.6, 4.1.3.18), encoded by NC_010628_1_2128811_2127060 or NC_010628_1_5748961_5747357.
- H+ + (2S)-2-hydroxy-2-methyl-3-oxobutanoate => CO2 + (-)-acetoin in the cytosol. (S)-2-Hydroxy-2-methyl-3-oxobutanoate carboxy-lyase (EC 4.1.1.5), no gene assigned.

Subsystem: pyruvate fermentation to (R)-acetoin II